Transport [m, mm] in Saccharomyces cerevisiae S288C
Subsystem of The Consensus Genome-Scale Metabolic Model of Yeast (hongzhonglu/digital_cell_course), a genome-scale metabolic model of Saccharomyces cerevisiae S288C. It holds 6 reactions and 3 genes.

1. H+ transport, mitochondrion-mitochondrial membrane
   H+ [mitochondrion] <-> H+ [mitochondrial membrane]
   MetaNetX MNXR100765

2. glycerol 3-phosphate transport, mitochondrion-mitochondrial membrane
   glycerol 3-phosphate [mitochondrion] <-> glycerol 3-phosphate [mitochondrial membrane]
   MetaNetX MNXR100308

3. CMP transport, mitochondrion-mitochondrial membrane
   CMP [mitochondrion] <-> CMP [mitochondrial membrane]
   Genes: RIM2 [YBR192W]
   MetaNetX MNXR96806

4. CTP transport, mitochondrion-mitochondrial membrane
   CTP [mitochondrion] <-> CTP [mitochondrial membrane]
   Genes: RIM2 [YBR192W]
   MetaNetX MNXR96946

5. phosphate transport, mitochondrion-mitochondrial membrane
   phosphate [mitochondrion] <-> phosphate [mitochondrial membrane]
   Genes: PIC2 [YER053C] or MIR1 [YJR077C]
   MetaNetX MNXR102871

6. diphosphate transport, mitochondrion-mitochondrial membrane
   diphosphate [mitochondrion] <-> diphosphate [mitochondrial membrane]
   MetaNetX MNXR103112

Genes: RIM2, PIC2, MIR1